Staurosporine biosynthesis - Serratia sp. FGI94
KEGG pathway smaf00404
Organism: Serratia sp. FGI94 (Prokaryotes > Bacteria > Enterobacteria > Serratia)
The steps and any description are KEGG's general ones. This genome's genes are matched to them by orthology.
Class: Metabolism > Biosynthesis of other secondary metabolites

## Pyrrolnitrin biosynthesis, tryptophan => pyrrolnitrin (module M00790, complete in this genome)
Step 1: L-Tryptophan => 7-Chloro-L-tryptophan. L-Tryptophan + FADH2 + Cl- + Oxygen + H+ <=> 7-Chloro-L-tryptophan + FAD + 2 H2O (R09570, EC 1.14.19.9). Catalysed by tryptophan 7-halogenase: D781_2597.
Step 2: 7-Chloro-L-tryptophan => Monodechloroaminopyrrolnitrin. 7-Chloro-L-tryptophan + Oxygen <=> Monodechloroaminopyrrolnitrin + CO2 + 2 H2O (R11105). Catalysed by monodechloroaminopyrrolnitrin synthase: D781_2598.
Step 3: Monodechloroaminopyrrolnitrin => Aminopyrrolnitrin. Monodechloroaminopyrrolnitrin + FADH2 + Cl- + Oxygen + H+ <=> Aminopyrrolnitrin + FAD + 2 H2O (R11106, EC 1.14.19.-). Catalysed by tetracycline 7-halogenase / FADH2 O2-dependent halogenase: D781_2599.
Step 4: Aminopyrrolnitrin => Pyrrolnitrin. Aminopyrrolnitrin + 2 NADPH + 2 Oxygen + 2 H+ <=> Pyrrolnitrin + 2 NADP+ + 2 H2O (R11107, EC 1.14.13.-). Catalysed by aminopyrrolnitrin oxygenase: D781_2600.

## Modules complete in this genome
- Pyrrolnitrin biosynthesis, tryptophan => pyrrolnitrin (M00790)
